One subsystem of Saccharomyces cerevisiae-O-971.6734299392424 (SandraCastilloPriego/CarveFungi), a genome-scale metabolic model of Saccharomyces cerevisiae: 21 reactions and 39 genes.
The model file names no subsystems; reactions are grouped by the subsystem or pathway that their identifiers have in BiGG, VMH, KEGG or MetaCyc, so a group may be only a fragment of its pathway.

1. Acetaldehyde:NAD+ oxidoreductase (1.2.1.3|1.2.1.5)
   acetaldehyde + H2O + NAD(1-) -> acetate + 2 H+ + NADH(2-)  (mitochondrion)
   Genes: NP_015019.1 or NP_010996.2

2. Acetaldehyde:NADP+ oxidoreductase(1.2.1.4|1.2.1.5|1.2.1.-)
   acetaldehyde + H2O + NADP(3-) -> acetate + 2 H+ + NADPH(4-)  (cytosol)
   Genes: NP_013892.1 or NP_015264.1 or NP_013893.1

3. Acetate:CoA ligase (AMP-forming) (6.2.1.1)
   acetate + ATP(4-) + coenzyme A(4-) -> acetyl-CoA(4-) + AMP(2-) + diphosphate(3-)  (cytosol)
   Genes: NP_009347.1 or NP_013254.1

4. Acetaldehyde:NADP+ oxidoreductase(1.2.1.4|1.2.1.5|1.2.1.-)
   acetaldehyde + H2O + NADP(3-) -> acetate + 2 H+ + NADPH(4-)  (mitochondrion)
   Genes: NP_015019.1 or NP_010996.2

5. short-chain-fatty-acid---CoA ligase, EC 6.2.1.1
   ATP(4-) + coenzyme A(4-) + pentanoate -> AMP(2-) + diphosphate(3-) + pentanoyl-CoA(4-)  (peroxisome)

6. ethanol:NAD+ oxidoreductase (1.1.1.1|1.1.1.71)
   acetaldehyde + H+ + NADH(2-) <-> ethanol + NAD(1-)  (cytosol)
   Genes: NP_014032.1 or NP_009703.3 or NP_010113.1 or NP_011258.2 or NP_014555.1

7. D-glyceraldehyde-3-phosphate:NAD+ oxidoreductase (phosphorylating) (1.2.1.12|1.2.1.59)
   D-glyceraldehyde 3-phosphate(2-) + NAD(1-) + phosphate -> 3-phosphonato-D-glyceroyl phosphate(4-) + H+ + NADH(2-)  (cytosol)
   Genes: NP_012542.1 or NP_011708.3 or NP_012483.3

8. ATP:3-phospho-D-glycerate 1-phosphotransferase (2.7.2.3)
   3-phosphonato-D-glyceroyl phosphate(4-) + ADP(3-) <-> 3-phosphonato-D-glycerate(3-) + ATP(4-)  (cytosol)
   Genes: NP_009938.2

9. D-phosphoglycerate 2.3-phosphomutase (5.4.2.11|5.4.2.12)
   3-phosphonato-D-glycerate(3-) <-> 2-phosphonato-D-glycerate(3-)  (cytosol)
   Genes: NP_010263.1 or NP_014585.1 or NP_014926.1

10. 2-phospho-D-glycerate hydro-lyase (phosphoenolpyruvate-forming) (4.2.1.11)
   2-phosphonato-D-glycerate(3-) <-> H2O + phosphonatoenolpyruvate  (cytosol)
   Genes: NP_014056.3 or NP_011770.3 or NP_015042.1 or NP_015038.1 or NP_012044.1

11. ATP:pyruvate 2-O-phosphotransferase (2.7.1.40)
   ADP(3-) + H+ + phosphonatoenolpyruvate -> ATP(4-) + pyruvate  (cytosol)
   Genes: NP_014992.3 or NP_009362.1

12. ATP:D-glucose 6-phosphotransferase (2.7.1.1|2.7.1.2)
   ATP(4-) + alpha-D-glucose -> ADP(3-) + alpha-D-glucose 6-phosphate(2-) + H+  (cytosol)
   Genes: NP_011261.1 or NP_010804.3 or NP_116711.3 or NP_009890.1

13. D-Glucose 6-phosphate ketol-isomerase (5.3.1.9)
   alpha-D-glucose 6-phosphate(2-) <-> beta-D-fructofuranose 6-phosphate(2-)  (cytosol)
   Genes: NP_009755.1

14. ATP:D-fructose-6-phosphate 1-phosphotransferase (2.7.1.11)
   ATP(4-) + beta-D-fructofuranose 6-phosphate(2-) -> ADP(3-) + beta-D-fructofuranose 1,6-bisphosphate(4-) + H+  (cytosol)
   Genes: NP_011756.1 or NP_013932.1

15. D-Fructose 1.6-bisphosphate 1-phosphohydrolase (3.1.3.11)
   beta-D-fructofuranose 1,6-bisphosphate(4-) + H2O -> beta-D-fructofuranose 6-phosphate(2-) + phosphate  (cytosol)
   Genes: NP_013481.3

16. D-fructose-1.6-bisphosphate D-glyceraldehyde-3-phosphate-lyase (glycerone-phosphate-forming) (4.1.2.13)
   beta-D-fructofuranose 1,6-bisphosphate(4-) <-> glycerone phosphate + D-glyceraldehyde 3-phosphate(2-)  (cytosol)
   Genes: NP_012863.1

17. D-glyceraldehyde-3-phosphate aldose-ketose-isomerase (5.3.1.1)
   glycerone phosphate <-> D-glyceraldehyde 3-phosphate(2-)  (cytosol)
   Genes: NP_010335.1

18. D-Glucose 1-phosphate 1.6-phosphomutase (5.4.2.2|5.4.2.5)
   alpha-D-glucose 6-phosphate(2-) <-> alpha-D-glucose 1-phosphate(2-)  (cytosol)
   Genes: NP_014005.1 or NP_012795.1

19. ATP:oxaloacetate carboxy-lyase (transphosphorylating phosphoenolpyruvate-forming) (4.1.1.49)
   ATP(4-) + oxaloacetate(2-) -> ADP(3-) + CO2 + phosphonatoenolpyruvate  (cytosol)
   Genes: NP_013023.3

20. short-chain-fatty-acid---CoA ligase, EC 6.2.1.1
   ATP(4-) + coenzyme A(4-) + pentanoate -> AMP(2-) + diphosphate(3-) + pentanoyl-CoA(4-)  (cytosol)
   Genes: NP_009347.1 or NP_013254.1

21. Acetaldehyde:NAD+ oxidoreductase (1.2.1.3|1.2.1.5)
   acetaldehyde + H2O + NAD(1-) -> acetate + 2 H+ + NADH(2-)  (cytosol)
   Genes: NP_013892.1 or NP_015264.1 or NP_013893.1

Subsystem: Glycolysis / Gluconeogenesis